gel_base_model (margu2/iGEL604-GEM): Valine, leucine and isoleucine biosynthesis
Organism: an organism or community that the file does not name
23 reactions and 11 genes.

1. pyruvate:pyruvate acetaldehydetransferase (decarboxylating);, EC 2.2.1.6
   CO2 + (S)-2-Acetolactate <-> 2 Pyruvate  (system)
   Genes: IB49_05185 or IB49_05180
   Note: Included by getKEGGModelForOrganism (using HMMs)

2. rxn05109, EC 2.3.1.182
   H2O + Pyruvate + Acetyl-CoA <-> CoA + (R)-2-Methylmalate  (system)
   Genes: IB49_05170
   Note: Included by getKEGGModelForOrganism (using HMMs)

3. (R)-2-Methylmalate hydro-lyase (2-methylmaleate-forming), EC 4.2.1.35
   (R)-2-Methylmalate <-> H2O + 2-Methylmaleate  (system)
   Genes: IB49_05160 or IB49_05155
   Note: Included by getKEGGModelForOrganism (using HMMs)

4. 2-methylmaleate hydratase;, EC 4.2.1.35
   H2O + 2-Methylmaleate <-> D-erythro-3-Methylmalate  (system)
   Genes: IB49_05160 or IB49_05155
   Note: Included by getKEGGModelForOrganism (using HMMs)

5. (2R,3S)-3-methylmalate:NAD+ oxidoreductase, EC 1.1.1.85
   NADH + CO2 + H+ + 2-Oxobutanoate <-> NAD+ + D-erythro-3-Methylmalate  (system)
   Genes: IB49_05165
   Note: Included by getKEGGModelForOrganism (using HMMs)

6. pyruvate:2-oxobutanoate acetaldehydetransferase (decarboxylating), EC 2.2.1.6
   Pyruvate + 2-Oxobutanoate <-> CO2 + (S)-2-Aceto-2-hydroxybutanoate  (system)
   Genes: IB49_05185 or IB49_05180
   Note: Included by getKEGGModelForOrganism (using HMMs)

7. (S)-2-Aceto-2-hydroxybutanoate:NADP+ oxidoreductase (isomerizing), EC 1.1.1.86, 5.4.99.3
   (S)-2-Aceto-2-hydroxybutanoate <-> (R)-3-Hydroxy-3-methyl-2-oxopentanoate  (system)
   Genes: IB49_05175
   Note: Included by getKEGGModelForOrganism (using HMMs)

8. (R)-2,3-Dihydroxy-3-methylpentanoate:NADP+ oxidoreductase (isomerizing), EC 1.1.1.86
   NADP+ + (R)-2,3-Dihydroxy-3-methylpentanoate <-> NADPH + H+ + (R)-3-Hydroxy-3-methyl-2-oxopentanoate  (system)
   Genes: IB49_05175
   Note: Included by getKEGGModelForOrganism (using HMMs)

9. L-threonine ammonia-lyase (2-oxobutanoate-forming), EC 4.3.1.19
   L-Threonine <-> Ammonia + 2-Oxobutanoate  (system)
   Genes: IB49_00900
   Note: Included by getKEGGModelForOrganism (using HMMs)

10. L-leucine:NAD+ oxidoreductase (deaminating), EC 1.4.1.9
   H2O + NAD+ + L-Leucine <-> NADH + Ammonia + H+ + 4-Methyl-2-oxopentanoate  (system)
   Genes: IB49_03695
   Note: Included by getKEGGModelForOrganism (using HMMs)

11. L-Leucine:2-oxoglutarate aminotransferase, EC 2.6.1.6, 2.6.1.42, 2.6.1.67
   2-Oxoglutarate + L-Leucine <-> L-Glutamate + 4-Methyl-2-oxopentanoate  (system)
   Genes: IB49_05190
   Note: Included by getKEGGModelForOrganism (using HMMs)

12. L-Valine:2-oxoglutarate aminotransferase, EC 2.6.1.6, 2.6.1.42
   2-Oxoglutarate + L-Valine <-> L-Glutamate + 3-Methyl-2-oxobutanoic acid  (system)
   Genes: IB49_05190
   Note: Included by getKEGGModelForOrganism (using HMMs)

13. L-Isoleucine:2-oxoglutarate aminotransferase, EC 2.6.1.42
   2-Oxoglutarate + L-Isoleucine <-> L-Glutamate + (S)-3-Methyl-2-oxopentanoic acid  (system)
   Genes: IB49_05190
   Note: Included by getKEGGModelForOrganism (using HMMs)

14. L-Isoleucine:NAD+ oxidoreductase(deaminating), EC 1.4.1.9
   H2O + NAD+ + L-Isoleucine <-> NADH + Ammonia + H+ + (S)-3-Methyl-2-oxopentanoic acid  (system)
   Genes: IB49_03695
   Note: Included by getKEGGModelForOrganism (using HMMs)

15. (R)-2,3-Dihydroxy-3-methylpentanoate hydro-lyase, EC 4.2.1.9
   (R)-2,3-Dihydroxy-3-methylpentanoate <-> H2O + (S)-3-Methyl-2-oxopentanoic acid  (system)
   Genes: IB49_02040
   Note: Included by getKEGGModelForOrganism (using HMMs)

16. acetyl-CoA:3-methyl-2-oxobutanoate C-acetyltransferase (thioester-hydrolysing, carboxymethyl-forming);, EC 2.3.3.13
   CoA + alpha-Isopropylmalate <-> H2O + Acetyl-CoA + 3-Methyl-2-oxobutanoic acid  (system)
   Genes: IB49_05170
   Note: Included by getKEGGModelForOrganism (using HMMs)

17. L-valine:NAD+ oxidoreductase(deaminating), EC 1.4.1.9, 1.4.1.23
   H2O + NAD+ + L-Valine <-> NADH + Ammonia + H+ + 3-Methyl-2-oxobutanoic acid  (system)
   Genes: IB49_03695
   Note: Included by getKEGGModelForOrganism (using HMMs)

18. (R)-2,3-Dihydroxy-3-methylbutanoate hydro-lyase, EC 4.2.1.9
   (R)-2,3-Dihydroxy-3-methylbutanoate <-> H2O + 3-Methyl-2-oxobutanoic acid  (system)
   Genes: IB49_02040
   Note: Included by getKEGGModelForOrganism (using HMMs)

19. 2-Isopropylmalate hydro-lyase, EC 4.2.1.33
   alpha-Isopropylmalate <-> H2O + 2-Isopropylmaleate  (system)
   Genes: IB49_05160 or IB49_05155
   Note: Included by getKEGGModelForOrganism (using HMMs)

20. 3-Isopropylmalate hydro-lyase, EC 4.2.1.33
   (2R,3S)-3-Isopropylmalate <-> H2O + 2-Isopropylmaleate  (system)
   Genes: IB49_05160 or IB49_05155
   Note: Included by getKEGGModelForOrganism (using HMMs)

21. (2R,3S)-3-isopropylmalate:NAD+ oxidoreductase, EC 1.1.1.85
   NAD+ + (2R,3S)-3-Isopropylmalate <-> NADH + H+ + (2S)-2-Isopropyl-3-oxosuccinate  (system)
   Genes: IB49_05165
   Note: Included by getKEGGModelForOrganism (using HMMs)

22. (R)-2,3-Dihydroxy-3-methylbutanoate:NADP+ oxidoreductase (isomerizing), EC 1.1.1.86
   NADP+ + (R)-2,3-Dihydroxy-3-methylbutanoate <-> NADPH + H+ + 3-Hydroxy-3-methyl-2-oxobutanoic acid  (system)
   Genes: IB49_05175
   Note: Included by getKEGGModelForOrganism (using HMMs)

23. (S)-2-Acetolactate methylmutase, EC 1.1.1.86, 5.4.99.3
   (S)-2-Acetolactate <-> 3-Hydroxy-3-methyl-2-oxobutanoic acid  (system)
   Genes: IB49_05175
   Note: Included by getKEGGModelForOrganism (using HMMs)

Genes: IB49_05185, IB49_05180, IB49_05165, IB49_00900, IB49_03695, IB49_05190, IB49_05170, IB49_05160, IB49_05155, IB49_05175, IB49_02040